Lactobacillus agilis strain UMNLA2 (Tjmoutinho/Lactobacillus): Pyrimidine metabolism
Organism: Ligilactobacillus agilis
43 reactions and 36 genes.
The model file names no subsystems; reactions are grouped by the subsystem or pathway that their identifiers have in BiGG, VMH, KEGG or MetaCyc, so a group may be only a fragment of its pathway.

- ATP + CMP + H+ <=> ADP + CDP in the cytosol. ATP:CMP phosphotransferase (EC 2.7.4.14, 2.7.4.25), encoded by 1601_._11_._peg_._1673.
- CDP + trdrd => H2O + dCDP + trdox in the cytosol. 2'-Deoxycytidine diphosphate:oxidized-thioredoxin 2'-oxidoreductase (EC 1.17.4.1), encoded by 1601_._11_._peg_._1413 and 1601_._11_._peg_._1414 and 1601_._11_._peg_._1415.
- ATP + H+ + dCMP <=> ADP + dCDP in the cytosol. ATP:dCMP phosphotransferase (EC 2.7.4.14, 2.7.4.25), encoded by 1601_._11_._peg_._1673.
- NADPH + H+ + trdox <=> NADP + trdrd in the cytosol. NADPH:oxidized-thioredoxin oxidoreductase (EC 1.6.4.5, 1.8.1.9), encoded by 1601_._11_._peg_._1109 or 1601_._11_._peg_._763.
- CTP + trdrd => H2O + dCTP + trdox in the cytosol. 2'-Deoxyuridine 5'-triphosphate:oxydized-thioredoxin 2'-oxidoreductase (EC 1.17.4.2), encoded by 1601_._11_._peg_._1747.
- UTP + trdrd => H2O + dUTP + trdox in the cytosol. 2'-Deoxyuridine 5'-triphosphate:oxydized-thioredoxin 2'-oxidoreductase (EC 1.17.4.2), encoded by 1601_._11_._peg_._1747.
- H2O + dUTP => PPi + 2 H+ + dUMP in the cytosol. dUTP nucleotidohydrolase (EC 3.6.1.19, 3.6.1.23), encoded by 1601_._11_._peg_._51 or (1601_._11_._peg_._2134 or 1601_._11_._peg_._226).
- ATP + Deoxyuridine <=> ADP + H+ + dUMP in the cytosol. ATP:deoxyuridine 5'-phosphotransferase (EC 2.7.1.21), encoded by 1601_._11_._peg_._1915.
- ATP + H+ + dUMP <=> ADP + dUDP in the cytosol. ATP:dUMP phosphotransferase (EC 2.7.4.4, 2.7.4.9), encoded by 1601_._11_._peg_._1707.
- H2O + dUMP => Phosphate + Deoxyuridine in the cytosol. 2'-Deoxyuridine 5'-monophosphate phosphohydrolase (EC 3.1.3.5), encoded by 1601_._11_._peg_._577.
- Phosphate + Deoxyuridine <=> Uracil + deoxyribose-1-phosphate in the cytosol. deoxyuridine:orthophosphate 2-deoxy-D-ribosyltransferase (EC 2.4.2.1, 2.4.2.23, 2.4.2.3), encoded by 1601_._11_._peg_._836 or 1601_._11_._peg_._840.
- NAD + Hydrouracil <=> NADH + H+ + Uracil in the cytosol. 5,6-Dihydrouracil:NAD+ oxidoreductase (EC 1.3.1.1), encoded by 1601_._11_._peg_._1760.
- Uracil + ribose-5-phosphate => H2O + Pseudouridine 5'-phosphate in the cytosol. uracil hydro-lyase (adding D-ribose 5-phosphate;pseudouridine-5'-phosphate-forming) (EC 3.2.-.-, 4.2.1.70), encoded by 1601_._11_._peg_._1012 and 1601_._11_._peg_._1897 and 1601_._11_._peg_._2047.
- Uracil + PRPP => PPi + H+ + UMP in the cytosol. UMP:diphosphate phospho-alpha-D-ribosyltransferase (EC 2.4.2.9), encoded by 1601_._11_._peg_._1919 and 1601_._11_._peg_._2046.
- H2O + UMP => Phosphate + Uridine in the cytosol. Uridine 5'-monophosphate phosphohydrolase (EC 3.1.3.5), encoded by 1601_._11_._peg_._577.
- Phosphate + Uridine <=> Uracil + Ribose 1-phosphate in the cytosol. Uridine:phosphate alpha-D-ribosyltransferase (EC 2.4.2.2, 2.4.2.3), encoded by 1601_._11_._peg_._840.
- Phosphate + Cytidine <=> Cytosine + Ribose 1-phosphate in the cytosol. Cytidine:orthophosphate alpha-D-ribosyltransferase (EC 2.4.2.2), encoded by 1601_._11_._peg_._840.
- GTP + Uridine <=> GDP + H+ + UMP in the cytosol. GTP:uridine 5'-phosphotransferase (EC 2.7.1.48), encoded by 1601_._11_._peg_._2220.
- ATP + H+ + UMP <=> ADP + UDP in the cytosol. ATP:UMP phosphotransferase (EC 2.7.4.14, 2.7.4.22, 2.7.4.4), encoded by 1601_._11_._peg_._1576 or 1601_._11_._peg_._1707.
- ATP + Uridine <=> ADP + H+ + UMP in the cytosol. ATP:uridine 5'-phosphotransferase (EC 2.7.1.48), encoded by 1601_._11_._peg_._2220.
- ITP + Uridine <=> H+ + IDP + UMP in the cytosol. ITP:uridine 5'-phosphotransferase (EC 2.7.1.48), encoded by 1601_._11_._peg_._2220.
- ITP + Cytidine <=> CMP + H+ + IDP in the cytosol. ITP:cytidine 5'-phosphotransferase (EC 2.7.1.48), encoded by 1601_._11_._peg_._1673.
- 5-10-Methylenetetrahydrofolate + dUMP => dTMP + Dihydrofolate in the cytosol. 5,10-Methylenetetrahydrofolate:dUMP C-methyltransferase (EC 2.1.1.45), encoded by 1601_._11_._peg_._607.
- H2O + dTMP => Phosphate + Thymidine in the cytosol. Thymidylate 5'-phosphohydrolase (EC 3.1.3.35, 3.1.3.5), encoded by 1601_._11_._peg_._577.
- ATP + Thymidine <=> ADP + H+ + dTMP in the cytosol. ATP:thymidine 5'-phosphotransferase (EC 2.7.1.21), encoded by 1601_._11_._peg_._1915.
- ATP + H+ + dTMP <=> ADP + dTDP in the cytosol. ATP:dTMP phosphotransferase (EC 2.7.4.12, 2.7.4.13, 2.7.4.9), encoded by 1601_._11_._peg_._1423.
- UDP + trdrd => H2O + dUDP + trdox in the cytosol. 2'-Deoxyuridine 5'-diphosphate:oxidized-thioredoxin 2'-oxidoreductase (EC 1.17.4.1), encoded by 1601_._11_._peg_._1413 and 1601_._11_._peg_._1414 and 1601_._11_._peg_._1415.
- H2O + dCMP => Phosphate + Deoxycytidine in the cytosol. 2'-Deoxycytidine 5'-monophosphate phosphohydrolase (EC 3.1.3.-, 3.1.3.5), encoded by 1601_._11_._peg_._577.
- H2O + H+ + Deoxycytidine => NH3 + Deoxyuridine in the cytosol. Deoxycytidine aminohydrolase (EC 3.5.4.14, 3.5.4.5), encoded by 1601_._11_._peg_._1369.
- H2O + H+ + dCMP => NH3 + dUMP in the cytosol. dCMP aminohydrolase (EC 3.5.4.12), encoded by 1601_._11_._peg_._74.
- PRPP + Orotate => PPi + H+ + Orotidylic acid in the cytosol. Orotidine-5'-phosphate:diphosphate phospho-alpha-D-ribosyl-transferase (EC 2.4.2.10), encoded by 1601_._11_._peg_._2038 or 1601_._11_._peg_._823.
- H+ + Orotidylic acid => CO2 + UMP in the cytosol. orotidine-5'-phosphate carboxy-lyase (UMP-forming) (EC 4.1.1.23), encoded by 1601_._11_._peg_._2039.
- H2O + S-Dihydroorotate <=> H+ + N-Carbamoyl-L-aspartate in the cytosol. (S)-Dihydroorotate amidohydrolase (EC 3.5.2.3), encoded by 1601_._11_._peg_._2043.
- H2O + CMP => Phosphate + Cytidine in the cytosol. Cytidine-5'-monophosphate phosphohydrolase (EC 3.1.3.5, 3.1.3.91), encoded by 1601_._11_._peg_._577.
- GTP + Cytidine <=> GDP + CMP + H+ in the cytosol. GTP:cytidine 5'-phosphotransferase (EC 2.7.1.-, 2.7.1.48), encoded by 1601_._11_._peg_._2220.
- ATP + Cytidine <=> ADP + CMP + H+ in the cytosol. ATP:cytidine 5'-phosphotransferase (EC 2.7.1.-, 2.7.1.213, 2.7.1.48), encoded by 1601_._11_._peg_._2220.
- UTP + Cytidine <=> UDP + CMP + H+ in the cytosol. UTP:cytidine 5'-phosphotransferase (EC 2.7.1.48), encoded by 1601_._11_._peg_._2220.
- H2O + H+ + Cytidine => NH3 + Uridine in the cytosol. Cytidine aminohydrolase (EC 3.5.4.5), encoded by 1601_._11_._peg_._1369.
- H2O + ATP + L-Glutamine + UTP => ADP + Phosphate + L-Glutamate + CTP + 2 H+ in the cytosol. UTP:L-glutamine amido-ligase (ADP-forming) (EC 6.3.4.2), encoded by 1601_._11_._peg_._1047 or 1601_._11_._peg_._2106.
- ATP + NH3 + UTP <=> ADP + Phosphate + CTP + 2 H+ in the cytosol. UTP:ammonia ligase(ADP-forming) (EC 6.3.4.2), encoded by 1601_._11_._peg_._1047 or 1601_._11_._peg_._2106.
- H2O + 2 ATP + L-Glutamine + H2CO3 => 2 ADP + Phosphate + L-Glutamate + 2 H+ + Carbamoylphosphate in the cytosol. hydrogen-carbonate:L-glutamine amido-ligase (ADP-forming, carbamate-phosphorylating) (EC 6.3.5.5), encoded by 1601_._11_._peg_._2041 and 1601_._11_._peg_._2042.
- L-Aspartate + Carbamoylphosphate => Phosphate + H+ + N-Carbamoyl-L-aspartate in the cytosol. Carbamoyl-phosphate:L-aspartate carbamoyltransferase (EC 2.1.3.2), encoded by 1601_._11_._peg_._2044.
- NAD + Dihydrothymine <=> NADH + H+ + Thymine in the cytosol. 5,6-Dihydrothymine:NAD+ oxidoreductase (EC 1.3.1.1), encoded by 1601_._11_._peg_._1760.